SRR9206489.asm1 (Gibbons-Lab/2021_microbiome_course_data): Propanoate metabolism
Organism: an organism or community that the file does not name
4 reactions and 4 genes.
The model file names no subsystems; reactions are grouped by the subsystem or pathway that their identifiers have in BiGG, VMH, KEGG or MetaCyc, so a group may be only a fragment of its pathway.

reaction | equation | compartment | EC | gene rule | PMID
Acetyl-CoA synthase (propionate) | ATP + CoA + Propionate (n-C3:0) → AMP + Propanoyl-CoA + Diphosphate | cytosol | 6.2.1.17 | k141_7_76 | -
PACPT_1 | CoA + Propionyladenylate ⇌ AMP + Propanoyl-CoA | cytosol | - | k141_7_76 | -
Propionyl-CoA carboxylase | ATP + Bicarbonate + Propanoyl-CoA → ADP + H+ + (S)-Methylmalonyl-CoA + Phosphate | cytosol | 6.4.1.3 | k141_29_27 or k141_57_60 or k141_63_25 | -
APAT_1 | ATP + Propionate (n-C3:0) ⇌ Propionyladenylate + Diphosphate | cytosol | - | k141_7_76 | -